# Phosphatidylethanolamine Biosynthesis PE(20:4(5Z,8Z,11Z,14Z)/18:1(11Z)) (PW168638)

Organism: Rattus norvegicus
Category: Metabolic
Propagated by homology from PW016426

## Summary
Phosphatidylethanolamines (PE) are a class of phospholipids that incorporate a phosphoric acid headgroup into a diacylglycerol backbone. They are the second most abundant phospholipid in eukaryotic cell membranes, and contrary to phosphatidylcholine, it is concentrated with phosphatidylserine in the cell membrane's inner leaflet. In Homo sapiens, there exist two phosphatidylethanolamine biosynthesis pathways. In the visualization, all enzymes that are dark green in colour are membrane-localized. The first pathway synthesizes phosphatidylethanolamine from ethanolamine via the Kennedy pathway. First, the cytosol-localized enzyme choline/ethanolamine kinase catalyzes the conversion of choline into phosphocholine. Second, choline-phosphate cytidylyltransferase, localized to the endoplasmic reticulum membrane, catalyzes the conversion of phosphocholine to CDP-choline. Last, choline/ethanolaminephosphotransferase catalyzes phosphatidylcholine biosynthesis from CDP-choline. It requires either magnesium or manganese ions as cofactors. Phosphatidylethanolamine is also synthesized from phosphatidylserine at the mitochondrial inner membrane by phosphatidylserine decarboxylase. Phosphatidylserine, itself, is synthesized using a base-exchange reaction with phosphatidylcholine. This reaction is catalyzed by phosphatidylserine synthase which is located in the endoplasmic reticulum membrane.

## Reactions among these elements
1. Ethanolamine + Adenosine triphosphate => O-Phosphoethanolamine + Adenosine diphosphate + Hydrogen Ion; enzyme: Choline/ethanolamine kinase (Chka)
2. CDP-ethanolamine + DG(20:4(5Z,8Z,11Z,14Z)/18:1(11Z)/0:0) => Cytidine monophosphate + PE(20:4(5Z,8Z,11Z,14Z)/18:1(11Z)); enzyme: Choline/ethanolaminephosphotransferase
3. PC(20:4(5Z,8Z,11Z,14Z)/18:1(11Z)) + L-Serine => Choline + PS(20:4(5Z,8Z,11Z,14Z)/18:1(11Z)); enzyme: Phosphatidylserine synthase
4. PS(20:4(5Z,8Z,11Z,14Z)/18:1(11Z)) => PE(20:4(5Z,8Z,11Z,14Z)/18:1(11Z)) + Carbon dioxide; enzyme: Phosphatidylserine decarboxylase

## Proteins
Choline/ethanolamine kinase; Choline-phosphate cytidylyltransferase B; PhosphatidylSerine SYnthase; Choline/EthanolaminePhosphoTransferase

## Genes in the diagram
Etnk2, Pcyt1b, Ptdss1, Pisd, Selenoi

## Metabolites
Adenosine diphosphate; Adenosine triphosphate; Carbon dioxide; CDP-ethanolamine; Choline; Cytidine monophosphate; Cytidine triphosphate; DG(20:4(5Z,8Z,11Z,14Z)/18:1(11Z)/0:0); Ethanolamine; Hydrogen Ion; L-Serine; O-Phosphoethanolamine; PC(20:4(5Z,8Z,11Z,14Z)/18:1(11Z)); PE(20:4(5Z,8Z,11Z,14Z)/18:1(11Z)); Phosphatidylcholine; PS(20:4(5Z,8Z,11Z,14Z)/18:1(11Z)); Pyrophosphate